# Cardiolipin Biosynthesis CL(i-12:0/a-13:0/17:0/i-24:0) (SMP0350523)

Organism: Homo sapiens
Category: Metabolite Pathway / Metabolic

## Description
Cardiolipin (CL) is an important component of the inner mitochondrial membrane where it constitutes about 20% of the total lipid composition. It is essential for the optimal function of numerous enzymes that are involved in mitochondrial energy metabolism (Wikipedia). Cardiolipin biosynthesis occurs mainly in the mitochondria, but there also exists an alternative synthesis route for CDP-diacylglycerol that takes place in the endoplasmic reticulum. This second route may supplement this pathway. All membrane-localized enzymes are coloured dark green in the image. First, dihydroxyacetone phosphate (or glycerone phosphate) from glycolysis is used by the cytosolic enzyme glycerol-3-phosphate dehydrogenase [NAD(+)] to synthesize sn-glycerol 3-phosphate. Second, the mitochondrial outer membrane enzyme glycerol-3-phosphate acyltransferase esterifies an acyl-group to the sn-1 position of sn-glycerol 3-phosphate to form 1-acyl-sn-glycerol 3-phosphate (lysophosphatidic acid or LPA). Third, the enzyme 1-acyl-sn-glycerol-3-phosphate acyltransferase converts LPA into phosphatidic acid (PA or 1,2-diacyl-sn-glycerol 3-phosphate) by esterifying an acyl-group to the sn-2 position of the glycerol backbone. PA is then transferred to the inner mitochondrial membrane to continue cardiolipin synthesis. Fourth, magnesium-dependent phosphatidate cytidylyltransferase catalyzes the conversion of PA into CDP-diacylglycerol. Fifth, CDP-diacylglycerol--glycerol-3-phosphate 3-phosphatidyltransferase synthesizes phosphatidylglycerophosphate (PGP). Sixth, phosphatidylglycerophosphatase and protein-tyrosine phosphatase dephosphorylates PGP to form phosphatidylglycerol (PG). Last, cardiolipin synthase catalyzes the synthesis of cardiolipin by transferring a phosphatidyl group from a second CDP-diacylglycerol to PG. It requires a divalent metal cation cofactor.

## Reactions among these elements
1. Dihydroxyacetone phosphate + NADH => Glycerol 3-phosphate + NAD; catalysed by Glycerol-3-phosphate dehydrogenase [NAD(+)], cytoplasmic (GPD1)
2. Isododecanoyl-CoA + Glycerol 3-phosphate => Coenzyme A + LysoPA(i-12:0/0:0); catalysed by Glycerol-3-phosphate acyltransferase (GPAM)
3. LysoPA(i-12:0/0:0) + Anteisotridecanoyl-CoA => PA(i-12:0/a-13:0) + Coenzyme A; catalysed by 1-Acyl-sn-glycerol-3-phosphate acyltransferase epsilon (AGPAT5)
4. Cytidine triphosphate + PA(i-12:0/a-13:0) => Pyrophosphate + CDP-DG(i-12:0/a-13:0); catalysed by Phosphatidate cytidylyltransferase 2 (CDS2)
5. CDP-DG(i-12:0/a-13:0) + Glycerol 3-phosphate => PGP(i-12:0/a-13:0) + Cytidine monophosphate; catalysed by CDP-diacylglycerol--glycerol-3-phosphate 3-phosphatidyltransferase, mitochondrial (PGS1)

## Proteins
Glycerol-3-phosphate dehydrogenase [NAD(+)], cytoplasmic (GPD1, P21695); 1-Acyl-sn-glycerol-3-phosphate acyltransferase epsilon (AGPAT5, Q9NUQ2); Phosphatidate cytidylyltransferase 2 (CDS2, O95674); CDP-diacylglycerol--glycerol-3-phosphate 3-phosphatidyltransferase, mitochondrial (PGS1, Q32NB8); Phosphatidylglycerophosphatase and protein-tyrosine phosphatase 1 (PTPMT1, Q8WUK0); Cardiolipin synthase (CRLS1, Q9UJA2); Glycerol-3-phosphate acyltransferase

## Genes in the diagram
GPAM

## Metabolites
Anteisotridecanoyl-CoA; CDP-DG(i-12:0/a-13:0); Coenzyme A; Cytidine monophosphate; Cytidine triphosphate; Dihydroxyacetone phosphate; Glycerol 3-phosphate; Hydrogen Ion; Isododecanoyl-CoA; LysoPA(i-12:0/0:0); NAD; NADH; PA(i-12:0/a-13:0); PG(16:0/16:0); PGP(i-12:0/a-13:0); Phosphate; Pyrophosphate; Water

## References
PMID 16678169, PMID 21173190, PMID 22409430, PMID 16460752, PMID 24549054, PMID 7772607, PMID 14702039, PMID 17974005